Metabolic pathways - Alteromonas sp. RKMC-009 (part 5 of 9)
KEGG pathway alr01100
Organism: Alteromonas sp. RKMC-009 (Prokaryotes > Bacteria > other Gammaproteobacteria > Alteromonas)
Projected from a reference pathway through KEGG orthologs, so not all of it need apply to this organism.

## Pimeloyl-ACP biosynthesis, BioC-BioH pathway, malonyl-ACP => pimeloyl-ACP (module M00572, partly present)
Step 2: Malonyl-[acp] methyl ester <=> 3-Ketoglutaryl-[acp] methyl ester. Malonyl-[acp] methyl ester + Malonyl-[acyl-carrier protein] <=> 3-Ketoglutaryl-[acp] methyl ester + CO2 + Acyl-carrier protein (R10115, EC 2.3.1.179, 2.3.1.41). Catalysed by 3-oxoacyl-[acyl-carrier-protein] synthase I: fabB, DS731_16745; 3-oxoacyl-[acyl-carrier-protein] synthase II: fabF, DS731_16705.
Step 3: 3-Ketoglutaryl-[acp] methyl ester <=> 3-Hydroxyglutaryl-[acp] methyl ester. 3-Ketoglutaryl-[acp] methyl ester + NADPH + H+ <=> 3-Hydroxyglutaryl-[acp] methyl ester + NADP+ (R10116, EC 1.1.1.100). Catalysed by 3-oxoacyl-[acyl-carrier protein] reductase: DS731_04900, DS731_06405, fabG.
Step 4: 3-Hydroxyglutaryl-[acp] methyl ester <=> Enoylglutaryl-[acp] methyl ester. 3-Hydroxyglutaryl-[acp] methyl ester <=> Enoylglutaryl-[acp] methyl ester + H2O (R10117, EC 4.2.1.59). Catalysed by 3-hydroxyacyl-[acyl-carrier-protein] dehydratase: fabZ.
Step 5: Enoylglutaryl-[acp] methyl ester <=> Glutaryl-[acp] methyl ester. Reaction R10118. No gene is listed for this step.
Step 6: Glutaryl-[acp] methyl ester <=> 3-Ketopimeloyl-[acp] methyl ester. Glutaryl-[acp] methyl ester + Malonyl-[acyl-carrier protein] <=> 3-Ketopimeloyl-[acp] methyl ester + CO2 + Acyl-carrier protein (R10119, EC 2.3.1.179, 2.3.1.41). Catalysed by 3-oxoacyl-[acyl-carrier-protein] synthase I: fabB, DS731_16745; 3-oxoacyl-[acyl-carrier-protein] synthase II: fabF, DS731_16705.
Step 7: 3-Ketopimeloyl-[acp] methyl ester <=> 3-Hydroxypimeloyl-[acp] methyl ester. 3-Ketopimeloyl-[acp] methyl ester + NADPH + H+ <=> 3-Hydroxypimeloyl-[acp] methyl ester + NADP+ (R10120, EC 1.1.1.100). Catalysed by 3-oxoacyl-[acyl-carrier protein] reductase: DS731_04900, DS731_06405, fabG.
Step 8: 3-Hydroxypimeloyl-[acp] methyl ester <=> Enoylpimeloyl-[acp] methyl ester. 3-Hydroxypimeloyl-[acp] methyl ester <=> Enoylpimeloyl-[acp] methyl ester + H2O (R10121, EC 4.2.1.59). Catalysed by 3-hydroxyacyl-[acyl-carrier-protein] dehydratase: fabZ.
Step 9: Enoylpimeloyl-[acp] methyl ester <=> Pimeloyl-[acyl-carrier protein] methyl ester. Reaction R10122. No gene is listed for this step.
Step 10: Pimeloyl-[acyl-carrier protein] methyl ester <=> Pimeloyl-[acyl-carrier protein]. Pimeloyl-[acyl-carrier protein] methyl ester + H2O <=> Pimeloyl-[acyl-carrier protein] + Methanol (R09725, EC 3.1.1.85). Catalysed by pimeloyl-[acyl-carrier protein] methyl ester esterase: DS731_21105.

## Thiamine biosynthesis, prokaryotes, AIR (+ DXP/tyrosine) => TMP/TPP (module M00127, partly present)
Step 1: Sulfur-carrier protein <=> Adenylyl-[sulfur-carrier protein]. Reaction R07459. No gene is listed for this step.
Step 2: Adenylyl-[sulfur-carrier protein] <=> Thiocarboxy-[sulfur-carrier protein]. Reaction R07461. No gene is listed for this step.
Step 3: New starting compound: L-Tyrosine <=> Iminoglycine. L-Tyrosine + S-Adenosyl-L-methionine + Reduced acceptor <=> Iminoglycine + 4-Cresol + 5'-Deoxyadenosine + L-Methionine + Acceptor (R10246, EC 4.1.99.19). Catalysed by 2-iminoacetate synthase: thiH (DS731_01890).
Step 4: 1-Deoxy-D-xylulose 5-phosphate + Iminoglycine + Thiocarboxy-[sulfur-carrier protein] <=> 2-[(2R,5Z)-2-Carboxy-4-methylthiazol-5(2H)-ylidene]ethyl phosphate. 1-Deoxy-D-xylulose 5-phosphate + Iminoglycine + Thiocarboxy-[sulfur-carrier protein] <=> 2-[(2R,5Z)-2-Carboxy-4-methylthiazol-5(2H)-ylidene]ethyl phosphate + Sulfur-carrier protein + 2 H2O (R10247, EC 2.8.1.10). Catalysed by thiazole synthase: DS731_01895.
Step 5: 2-[(2R,5Z)-2-Carboxy-4-methylthiazol-5(2H)-ylidene]ethyl phosphate <=> 2-(2-Carboxy-4-methylthiazol-5-yl)ethyl phosphate. Reaction R09977. No gene is listed for this step.
Step 6: New starting compound: Aminoimidazole ribotide <=> 4-Amino-2-methyl-5-(phosphooxymethyl)pyrimidine. Aminoimidazole ribotide + S-Adenosyl-L-methionine <=> 4-Amino-2-methyl-5-(phosphooxymethyl)pyrimidine + 5'-Deoxyadenosine + L-Methionine + Formate + CO (R03472, EC 4.1.99.17). Catalysed by phosphomethylpyrimidine synthase: thiC (DS731_01915).
Step 7: 4-Amino-2-methyl-5-(phosphooxymethyl)pyrimidine <=> 4-Amino-5-hydroxymethyl-2-methylpyrimidine diphosphate. ATP + 4-Amino-2-methyl-5-(phosphooxymethyl)pyrimidine <=> ADP + 4-Amino-5-hydroxymethyl-2-methylpyrimidine diphosphate (R04509, EC 2.7.4.7). Catalysed by hydroxymethylpyrimidine kinase / phosphomethylpyrimidine kinase / thiamine-phosphate diphosphorylase: thiE (DS731_01910).
Step 8: 4-Amino-5-hydroxymethyl-2-methylpyrimidine diphosphate + 2-(2-Carboxy-4-methylthiazol-5-yl)ethyl phosphate <=> Thiamin monophosphate. 4-Amino-5-hydroxymethyl-2-methylpyrimidine diphosphate + 2-(2-Carboxy-4-methylthiazol-5-yl)ethyl phosphate <=> Thiamin monophosphate + Diphosphate + CO2 (R10712, EC 2.5.1.3). Catalysed by hydroxymethylpyrimidine kinase / phosphomethylpyrimidine kinase / thiamine-phosphate diphosphorylase: thiE.
Step 9: Thiamin monophosphate <=> Thiamin diphosphate. ATP + Thiamin monophosphate <=> ADP + Thiamin diphosphate (R00617, EC 2.7.4.16). Catalysed by thiamine-monophosphate kinase: thiL (DS731_14140).

## De novo pyrimidine biosynthesis, glutamine (+ PRPP) => UMP (module M00051, partly present)
Step 1: L-Glutamine <=> Carbamoyl phosphate. 2 ATP + L-Glutamine + HCO3- + H2O <=> 2 ADP + Orthophosphate + L-Glutamate + Carbamoyl phosphate (R00575, EC 6.3.5.5). Catalysed by carbamoyl-phosphate synthase large subunit: carB (DS731_13335); carbamoyl-phosphate synthase small subunit: DS731_13340.
Step 2: Carbamoyl phosphate <=> N-Carbamoyl-L-aspartate. Carbamoyl phosphate + L-Aspartate <=> Orthophosphate + N-Carbamoyl-L-aspartate (R01397, EC 2.1.3.2). Catalysed by aspartate carbamoyltransferase catalytic subunit: DS731_19040.
Step 3: N-Carbamoyl-L-aspartate <=> (S)-Dihydroorotate. (S)-Dihydroorotate + H2O <=> N-Carbamoyl-L-aspartate (R01993, EC 3.5.2.3). Catalysed by dihydroorotase: pyrC (DS731_18140).
Step 4: (S)-Dihydroorotate <=> Orotate. (S)-Dihydroorotate + Quinone <=> Orotate + Hydroquinone (R01868, EC 1.3.5.2). Catalysed by dihydroorotate dehydrogenase: pyrD (DS731_11000).
Step 5: Orotate + 5-Phospho-alpha-D-ribose 1-diphosphate <=> Orotidine 5'-phosphate. Orotidine 5'-phosphate + Diphosphate <=> Orotate + 5-Phospho-alpha-D-ribose 1-diphosphate (R01870, EC 2.4.2.10). Catalysed by orotate phosphoribosyltransferase: pyrE (DS731_21440).
Step 6: Orotidine 5'-phosphate <=> UMP. Orotidine 5'-phosphate <=> UMP + CO2 (R00965, EC 4.1.1.23). Catalysed by orotidine-5'-phosphate decarboxylase: pyrF (DS731_11375).

## Tyrosine degradation, tyrosine => homogentisate (module M00044, partly present)
Step 1: L-Tyrosine <=> 3-(4-Hydroxyphenyl)pyruvate. L-Tyrosine + 2-Oxoglutarate <=> 3-(4-Hydroxyphenyl)pyruvate + L-Glutamate (R00734, EC 2.6.1.1, 2.6.1.9). Catalysed by aspartate aminotransferase: DS731_11670; histidinol-phosphate aminotransferase: hisC, DS731_15875, DS731_17305.
Step 2: 3-(4-Hydroxyphenyl)pyruvate <=> Homogentisate. 3-(4-Hydroxyphenyl)pyruvate + Oxygen <=> Homogentisate + CO2 (R02521, EC 1.13.11.27). Catalysed by 4-hydroxyphenylpyruvate dioxygenase: hppD (DS731_06915).
Step 3: Homogentisate <=> 4-Maleylacetoacetate. Homogentisate + Oxygen <=> 4-Maleylacetoacetate (R02519, EC 1.13.11.5). Catalysed by homogentisate 1,2-dioxygenase: DS731_06920.
Step 4: 4-Maleylacetoacetate <=> 4-Fumarylacetoacetate (R03181, EC 5.2.1.2). Catalysed by maleylacetoacetate isomerase: maiA (DS731_06930).
Step 5: 4-Fumarylacetoacetate <=> Acetoacetate + Fumarate. Acetoacetate + Fumarate <=> 4-Fumarylacetoacetate + H2O (R01364, EC 3.7.1.2). Catalysed by fumarylacetoacetate (FAA) hydrolase: DS731_00890, DS731_01135, DS731_06925.

## Pantothenate biosynthesis, valine/L-aspartate => pantothenate (module M00119, partly present)
Step 1: L-Valine <=> 3-Methyl-2-oxobutanoic acid. Reaction R01214 (DS731_20155, DS731_21285), as in step 5 of module M00019.
Step 2: 3-Methyl-2-oxobutanoic acid <=> 2-Dehydropantoate. 5,10-Methylenetetrahydrofolate + 3-Methyl-2-oxobutanoic acid + H2O <=> Tetrahydrofolate + 2-Dehydropantoate (R01226, EC 2.1.2.11). Catalysed by 3-methyl-2-oxobutanoate hydroxymethyltransferase: panB (DS731_02885).
Step 3: 2-Dehydropantoate <=> (R)-Pantoate. (R)-Pantoate + NADP+ <=> 2-Dehydropantoate + NADPH + H+ (R02472, EC 1.1.1.169). Catalysed by 2-dehydropantoate 2-reductase: DS731_07095.
Step 4: New starting compound: L-Aspartate <=> beta-Alanine. L-Aspartate <=> beta-Alanine + CO2 (R00489, EC 4.1.1.15). Catalysed by glutamate decarboxylase: panP (DS731_02875).
Step 5: (R)-Pantoate + beta-Alanine <=> Pantothenate. ATP + (R)-Pantoate + beta-Alanine <=> AMP + Diphosphate + Pantothenate (R02473, EC 6.3.2.1). Catalysed by pantoate--beta-alanine ligase: DS731_02880.

## Ornithine biosynthesis, glutamate => ornithine (module M00028, partly present)
Step 1: L-Glutamate <=> N-Acetyl-L-glutamate. Acetyl-CoA + L-Glutamate <=> CoA + N-Acetyl-L-glutamate (R00259, EC 2.3.1.1). Catalysed by amino-acid N-acetyltransferase: DS731_18735.
Step 2: N-Acetyl-L-glutamate <=> N-Acetyl-L-glutamate 5-phosphate. ATP + N-Acetyl-L-glutamate <=> ADP + N-Acetyl-L-glutamate 5-phosphate (R02649, EC 2.7.2.8). Catalysed by acetylglutamate kinase: argB (DS731_18715).
Step 3: N-Acetyl-L-glutamate 5-phosphate <=> N-Acetyl-L-glutamate 5-semialdehyde. N-Acetyl-L-glutamate 5-semialdehyde + Orthophosphate + NADP+ <=> N-Acetyl-L-glutamate 5-phosphate + NADPH + H+ (R03443, EC 1.2.1.38). Catalysed by N-acetyl-gamma-glutamyl-phosphate reductase: argC (DS731_18710).
Step 4: N-Acetyl-L-glutamate 5-semialdehyde <=> N-Acetylornithine. N-Acetylornithine + 2-Oxoglutarate <=> N-Acetyl-L-glutamate 5-semialdehyde + L-Glutamate (R02283, EC 2.6.1.11). Catalysed by acetylornithine/N-succinyldiaminopimelate aminotransferase: DS731_18865.
Step 5: N-Acetylornithine <=> L-Ornithine. Reaction R00669 or R02282. No gene is listed for this step.

## ADP-LDmanHep biosynthesis, sedoheptulose-7P => ADP-LDmanHep (module M00064, partly present)
Step 1: Sedoheptulose 7-phosphate <=> D-glycero-beta-D-manno-Heptose 7-phosphate (R05645, EC 5.3.1.28). Catalysed by D-sedoheptulose 7-phosphate isomerase: DS731_06460.
Step 2: D-glycero-beta-D-manno-Heptose 7-phosphate <=> D-glycero-beta-D-manno-Heptose 1,7-bisphosphate. ATP + D-glycero-beta-D-manno-Heptose 7-phosphate <=> ADP + D-glycero-beta-D-manno-Heptose 1,7-bisphosphate (R05646, EC 2.7.1.167). Catalysed by D-beta-D-heptose 7-phosphate kinase / D-beta-D-heptose 1-phosphate adenosyltransferase: hldE (DS731_14920).
Step 3: D-glycero-beta-D-manno-Heptose 1,7-bisphosphate <=> D-glycero-beta-D-manno-Heptose 1-phosphate. D-glycero-beta-D-manno-Heptose 1,7-bisphosphate + H2O <=> D-glycero-beta-D-manno-Heptose 1-phosphate + Orthophosphate (R05647, EC 3.1.3.82). Catalysed by D-glycero-D-manno-heptose 1,7-bisphosphate phosphatase: gmhB (DS731_02770).
Step 4: D-glycero-beta-D-manno-Heptose 1-phosphate <=> ADP-D-glycero-beta-D-manno-heptose. ATP + D-glycero-beta-D-manno-Heptose 1-phosphate <=> Diphosphate + ADP-D-glycero-beta-D-manno-heptose (R05644, EC 2.7.7.70). Catalysed by D-beta-D-heptose 7-phosphate kinase / D-beta-D-heptose 1-phosphate adenosyltransferase: hldE.
Step 5: ADP-D-glycero-beta-D-manno-heptose <=> ADP-L-glycero-beta-D-manno-heptose. Reaction R05176. No gene is listed for this step.

## Purine degradation, xanthine => urea (module M00546, partly present)
Step 1: Xanthine <=> Urate. Reaction R02103 (DS731_19720, DS731_19715, xdhA, xdhB, DS731_19710), as in step 7 of module M00958.
Step 2: Urate <=> 5-Hydroxyisourate. Reaction R02106 or R09514. No gene is listed for this step.
Step 3: 5-Hydroxyisourate <=> 5-Hydroxy-2-oxo-4-ureido-2,5-dihydro-1H-imidazole-5-carboxylate. 5-Hydroxyisourate + H2O <=> 5-Hydroxy-2-oxo-4-ureido-2,5-dihydro-1H-imidazole-5-carboxylate (R06601, EC 3.5.2.17). Catalysed by 5-hydroxyisourate hydrolase: uraH (DS731_12495).
Step 4: 5-Hydroxy-2-oxo-4-ureido-2,5-dihydro-1H-imidazole-5-carboxylate <=> (S)-Allantoin. 5-Hydroxy-2-oxo-4-ureido-2,5-dihydro-1H-imidazole-5-carboxylate <=> (S)-Allantoin + CO2 (R06604, EC 4.1.1.97). Catalysed by 2-oxo-4-hydroxy-4-carboxy-5-ureidoimidazoline decarboxylase: uraD (DS731_12490).
Step 5: (S)-Allantoin <=> Allantoate. (S)-Allantoin + H2O <=> Allantoate (R02425, EC 3.5.2.5). Catalysed by allantoinase: puuE (DS731_12465).
Step 6: Allantoate <=> Urea. Reaction R02422. No gene is listed for this step.

## Galacturonate degradation, bacteria, galacturonate => pyruvate + glyceraldehyde-3P (module M00631, partly present)
Step 1: D-Galacturonate <=> D-Tagaturonate (R01983, EC 5.3.1.12). Catalysed by glucuronate isomerase: uxaC.
Step 2: D-Tagaturonate <=> D-Altronate. Reaction R02555. No gene is listed for this step.
Step 3: D-Altronate <=> 2-Dehydro-3-deoxy-D-gluconate. D-Altronate <=> 2-Dehydro-3-deoxy-D-gluconate + H2O (R01540, EC 4.2.1.7). Catalysed by altronate hydrolase: DS731_01850.
Step 4: 2-Dehydro-3-deoxy-D-gluconate <=> 2-Dehydro-3-deoxy-6-phospho-D-gluconate. Reaction R01541 (DS731_01830, DS731_18975), as in step 4 of module M00061.
Step 5: 2-Dehydro-3-deoxy-6-phospho-D-gluconate <=> Pyruvate + D-Glyceraldehyde 3-phosphate. Reaction R05605 (eda, DS731_09575), as in step 5 of module M00061.

## Arginine succinyltransferase pathway, arginine => glutamate (module M00879, partly present)
Step 1: L-Arginine <=> N2-Succinyl-L-arginine. Succinyl-CoA + L-Arginine <=> CoA + N2-Succinyl-L-arginine (R00832, EC 2.3.1.109). Catalysed by arginine N-succinyltransferase: astA (DS731_18870).
Step 2: N2-Succinyl-L-arginine <=> N2-Succinyl-L-ornithine. N2-Succinyl-L-arginine + 2 H2O <=> N2-Succinyl-L-ornithine + CO2 + 2 Ammonia (R04189, EC 3.5.3.23). Catalysed by succinylarginine dihydrolase: astB (DS731_11965).
Step 3: N2-Succinyl-L-ornithine <=> N-Succinyl-L-glutamate 5-semialdehyde. Reaction R04217. No gene is listed for this step.
Step 4: N-Succinyl-L-glutamate 5-semialdehyde <=> N-Succinyl-L-glutamate. N-Succinyl-L-glutamate 5-semialdehyde + NAD+ + H2O <=> N-Succinyl-L-glutamate + NADH + H+ (R05049, EC 1.2.1.71). Catalysed by succinylglutamic semialdehyde dehydrogenase: astD (DS731_18875).
Step 5: N-Succinyl-L-glutamate <=> L-Glutamate. N-Succinyl-L-glutamate + H2O <=> L-Glutamate + Succinate (R00411, EC 3.5.1.96). Catalysed by succinylglutamate desuccinylase: astE (DS731_13075).

## Ornithine-ammonia cycle (module M00978, partly present)
Step 1: Ammonia <=> L-Glutamine. ATP + L-Glutamate + Ammonia <=> ADP + Orthophosphate + L-Glutamine (R00253, EC 6.3.1.2). Catalysed by glutamine synthetase: DS731_16255.
Step 2: L-Glutamine <=> Carbamoyl phosphate. Reaction R00575 (carB, DS731_13340), as in step 1 of module M00051.
Step 3: Carbamoyl phosphate <=> L-Citrulline. Carbamoyl phosphate + L-Ornithine <=> Orthophosphate + L-Citrulline (R01398, EC 2.1.3.3). Catalysed by ornithine carbamoyltransferase: DS731_18720.
Step 4: L-Citrulline <=> N-(L-Arginino)succinate. ATP + L-Citrulline + L-Aspartate <=> AMP + Diphosphate + N-(L-Arginino)succinate (R01954, EC 6.3.4.5). Catalysed by argininosuccinate synthase: DS731_18725.
Step 5: N-(L-Arginino)succinate <=> L-Arginine. Reaction R01086. No gene is listed for this step.
Step 6: L-Arginine <=> CO2 + Ammonia. Reaction R13308. No gene is listed for this step.

## Phenylalanine biosynthesis, chorismate => phenylpyruvate => phenylalanine (module M00024, partly present)
Step 1: Chorismate <=> Prephenate (R01715, EC 5.4.99.5). Catalysed by chorismate mutase / prephenate dehydratase: pheA (DS731_07880); chorismate mutase / prephenate dehydrogenase: tyrA (DS731_07850).
Step 2: Prephenate <=> Phenylpyruvate. Prephenate <=> Phenylpyruvate + H2O + CO2 (R01373, EC 4.2.1.51). Catalysed by chorismate mutase / prephenate dehydratase: pheA.
Step 3: Phenylpyruvate <=> L-Phenylalanine. L-Phenylalanine + 2-Oxoglutarate <=> Phenylpyruvate + L-Glutamate (R00694, EC 2.6.1.1, 2.6.1.9). Catalysed by aspartate aminotransferase: DS731_11670; histidinol-phosphate aminotransferase: hisC, DS731_15875, DS731_17305.

## GABA (gamma-Aminobutyrate) shunt (module M00027, partly present)
Step 1: L-Glutamate <=> 4-Aminobutanoate. L-Glutamate <=> 4-Aminobutanoate + CO2 (R00261, EC 4.1.1.15). Catalysed by glutamate decarboxylase: panP.
Step 2: 4-Aminobutanoate <=> Succinate semialdehyde. Reaction R01648 or R10178. No gene is listed for this step.
Step 3: Succinate semialdehyde <=> Succinate. Succinate semialdehyde + NAD+ + H2O <=> Succinate + NADH + H+ (R00713, EC 1.2.1.16). Catalysed by succinate-semialdehyde dehydrogenase / glutarate-semialdehyde dehydrogenase: DS731_12905, DS731_20910. Alternatively: Succinate semialdehyde + NADP+ + H2O <=> Succinate + NADPH + H+ (R00714, EC 1.2.1.16, 1.2.1.79). Catalysed by succinate-semialdehyde dehydrogenase / glutarate-semialdehyde dehydrogenase: DS731_12905, DS731_20910.

## C1-unit interconversion, prokaryotes (module M00140, partly present)
Step 1: Tetrahydrofolate <=> 5,10-Methylenetetrahydrofolate. Reaction R00945 (DS731_14175, DS731_15005), as in step 6 of module M00532.
Step 2: 5,10-Methylenetetrahydrofolate <=> 5,10-Methenyltetrahydrofolate. 5,10-Methylenetetrahydrofolate + NADP+ <=> 5,10-Methenyltetrahydrofolate + NADPH (R01220, EC 1.5.1.5). Catalysed by methylenetetrahydrofolate dehydrogenase (NADP+) / methenyltetrahydrofolate cyclohydrolase: folD (DS731_14505).
Step 3: 5,10-Methenyltetrahydrofolate <=> 10-Formyltetrahydrofolate. 5,10-Methenyltetrahydrofolate + H2O <=> 10-Formyltetrahydrofolate + H+ (R01655, EC 3.5.4.9). Catalysed by methylenetetrahydrofolate dehydrogenase (NADP+) / methenyltetrahydrofolate cyclohydrolase: folD.
Step 4: 10-Formyltetrahydrofolate <=> Tetrahydrofolate. Reaction R00943. No gene is listed for this step.

## Isoleucine biosynthesis, pyruvate => 2-oxobutanoate (module M00535, partly present)
Step 1: Pyruvate <=> (R)-2-Methylmalate. Reaction R07399. No gene is listed for this step.
Step 2: (R)-2-Methylmalate <=> 2-Methylmaleate. (R)-2-Methylmalate <=> 2-Methylmaleate + H2O (R03896, EC 4.2.1.35). Catalysed by 3-isopropylmalate/(R)-2-methylmalate dehydratase large subunit: leuC; 3-isopropylmalate/(R)-2-methylmalate dehydratase small subunit: leuD.
Step 3: 2-Methylmaleate <=> D-erythro-3-Methylmalate. 2-Methylmaleate + H2O <=> D-erythro-3-Methylmalate (R03898, EC 4.2.1.35). Catalysed by 3-isopropylmalate/(R)-2-methylmalate dehydratase large subunit: leuC; 3-isopropylmalate/(R)-2-methylmalate dehydratase small subunit: leuD.
Step 4: D-erythro-3-Methylmalate <=> 2-Oxobutanoate. 2-Oxobutanoate + CO2 + NADH + H+ <=> D-erythro-3-Methylmalate + NAD+ (R00994, EC 1.1.1.85). Catalysed by 3-isopropylmalate dehydrogenase: leuB.

## Thiamine salvage pathway, HMP/HET => TMP (module M00899, partly present)
Step 1: 5-(2-Hydroxyethyl)-4-methylthiazole <=> 4-Methyl-5-(2-phosphooxyethyl)thiazole. Reaction R04448. No gene is listed for this step.
Step 2: New starting compound: 4-Amino-5-hydroxymethyl-2-methylpyrimidine <=> 4-Amino-2-methyl-5-(phosphooxymethyl)pyrimidine. ATP + 4-Amino-5-hydroxymethyl-2-methylpyrimidine <=> ADP + 4-Amino-2-methyl-5-(phosphooxymethyl)pyrimidine (R03471, EC 2.7.1.49). Catalysed by hydroxymethylpyrimidine kinase / phosphomethylpyrimidine kinase / thiamine-phosphate diphosphorylase: thiE.
Step 3: 4-Amino-2-methyl-5-(phosphooxymethyl)pyrimidine <=> 4-Amino-5-hydroxymethyl-2-methylpyrimidine diphosphate. Reaction R04509 (thiE), as in step 7 of module M00127.
Step 4: 4-Amino-5-hydroxymethyl-2-methylpyrimidine diphosphate + 4-Methyl-5-(2-phosphooxyethyl)thiazole <=> Thiamin monophosphate. 4-Amino-5-hydroxymethyl-2-methylpyrimidine diphosphate + 4-Methyl-5-(2-phosphooxyethyl)thiazole <=> Diphosphate + Thiamin monophosphate (R03223, EC 2.5.1.3). Catalysed by hydroxymethylpyrimidine kinase / phosphomethylpyrimidine kinase / thiamine-phosphate diphosphorylase: thiE.

## CMP-Pse5Ac7Ac biosynthesis, UDP-GlcNAc => CMP-Pse5Ac7Ac (module M01007, partly present)
Step 1: UDP-N-acetyl-alpha-D-glucosamine <=> UDP-2-acetamido-2,6-dideoxy-beta-L-arabino-hexos-4-ulose. UDP-N-acetyl-alpha-D-glucosamine <=> UDP-2-acetamido-2,6-dideoxy-beta-L-arabino-hexos-4-ulose + H2O (R09697, EC 4.2.1.115). Catalysed by UDP-N-acetylglucosamine 4,6-dehydratase: pseB (DS731_06365).
Step 2: UDP-2-acetamido-2,6-dideoxy-beta-L-arabino-hexos-4-ulose <=> UDP-4-amino-4,6-dideoxy-N-acetyl-beta-L-altrosamine. Reaction R09825. No gene is listed for this step.
Step 3: UDP-4-amino-4,6-dideoxy-N-acetyl-beta-L-altrosamine <=> UDP-2,4-bis(acetamido)-2,4,6-trideoxy-beta-L-altropyranose. Reaction R09842. No gene is listed for this step.
Step 4: UDP-2,4-bis(acetamido)-2,4,6-trideoxy-beta-L-altropyranose <=> 2,4-Bis(acetamido)-2,4,6-trideoxy-beta-L-altropyranose. UDP-2,4-bis(acetamido)-2,4,6-trideoxy-beta-L-altropyranose + H2O <=> 2,4-Bis(acetamido)-2,4,6-trideoxy-beta-L-altropyranose + UDP (R09834, EC 3.6.1.57). Catalysed by UDP-2,4-diacetamido-2,4,6-trideoxy-beta-L-altropyranose hydrolase: pseG (DS731_06390).
Step 5: 2,4-Bis(acetamido)-2,4,6-trideoxy-beta-L-altropyranose <=> Pseudaminic acid. Reaction R09841. No gene is listed for this step.
Step 6: Pseudaminic acid <=> CMP-pseudaminic acid. Pseudaminic acid + CTP <=> CMP-pseudaminic acid + Diphosphate (R09843, EC 2.7.7.81). Catalysed by pseudaminic acid cytidylyltransferase: pseF (DS731_06375).

## C10-C20 isoprenoid biosynthesis, bacteria (module M00364, partly present)
Step 1: Dimethylallyl diphosphate + Isopentenyl diphosphate <=> Geranyl diphosphate. Dimethylallyl diphosphate + Isopentenyl diphosphate <=> Diphosphate + Geranyl diphosphate (R01658, EC 2.5.1.1). Catalysed by farnesyl diphosphate synthase: DS731_14125.
Step 2: Geranyl diphosphate + Isopentenyl diphosphate <=> trans,trans-Farnesyl diphosphate. Geranyl diphosphate + Isopentenyl diphosphate <=> Diphosphate + trans,trans-Farnesyl diphosphate (R02003, EC 2.5.1.10). Catalysed by farnesyl diphosphate synthase: DS731_14125.
Step 3: trans,trans-Farnesyl diphosphate + Isopentenyl diphosphate <=> Geranylgeranyl diphosphate. Reaction R02061. No gene is listed for this step.

## Methionine degradation (module M00035, partly present)
Step 1: L-Methionine <=> S-Adenosyl-L-methionine. Orthophosphate + Diphosphate + S-Adenosyl-L-methionine <=> ATP + L-Methionine + H2O (R00177, EC 2.5.1.6). Catalysed by S-adenosylmethionine synthetase: metK (DS731_04660).
Step 2: S-Adenosyl-L-methionine <=> S-Adenosyl-L-homocysteine. S-Adenosyl-L-methionine + DNA cytosine <=> S-Adenosyl-L-homocysteine + 5-Methylcytosine in DNA (R04858, EC 2.1.1.37). Catalysed by DNA (cytosine-5)-methyltransferase 1: dcm (DS731_21460).
Step 3: S-Adenosyl-L-homocysteine <=> L-Homocysteine. Reaction R00192. No gene is listed for this step.
Step 4: L-Serine + L-Homocysteine <=> L-Cystathionine. Reaction R01290. No gene is listed for this step.

## Acylglycerol degradation (module M00098, partly present)
Step 1: Triacylglycerol <=> 1,2-Diacyl-sn-glycerol. Triacylglycerol + H2O <=> 1,2-Diacyl-sn-glycerol + Fatty acid (R02250, EC 3.1.1.3). Catalysed by TAG lipase / steryl ester hydrolase / phospholipase A2 / LPA acyltransferase: DS731_13700.
Step 2: 1,2-Diacyl-sn-glycerol <=> 1-Acylglycerol. 1,2-Diacyl-sn-glycerol + H2O <=> 1-Acylglycerol + Fatty acid (R02687, EC 3.1.1.3). Catalysed by TAG lipase / steryl ester hydrolase / phospholipase A2 / LPA acyltransferase: DS731_13700.
Step 3: 1-Acylglycerol <=> Glycerol. Reaction R01351. No gene is listed for this step.

## Assimilatory nitrate reduction, nitrate => ammonia (module M00531, partly present)
Step 1: Nitrate <=> Nitrite. Nitrite + Acceptor + H2O <=> Nitrate + Reduced acceptor (R00798, EC 1.7.99.-). Catalysed by assimilatory nitrate reductase catalytic subunit: DS731_03730.
Step 2: Nitrite <=> Ammonia. Ammonia + 3 NAD+ + 2 H2O <=> Nitrite + 3 NADH + 3 H+ (R00787, EC 1.7.1.15). Catalysed by nitrite reductase (NADH) large subunit: nirB (DS731_03720); nitrite reductase (NADH) small subunit: nirD (DS731_03725).

## GDP-DDmanHep biosynthesis, sedoheptulose-7P => GDP-DDmanHep (module M01028, partly present)
Step 1: Sedoheptulose 7-phosphate <=> D-glycero-alpha-D-manno-Heptose 7-phosphate (R09769, EC 5.3.1.28). Catalysed by D-sedoheptulose 7-phosphate isomerase: DS731_06460.
Step 2: D-glycero-alpha-D-manno-Heptose 7-phosphate <=> D-glycero-alpha-D-manno-Heptose 1,7-bisphosphate. Reaction R09770. No gene is listed for this step.
Step 3: D-glycero-alpha-D-manno-Heptose 1,7-bisphosphate <=> D-glycero-alpha-D-manno-Heptose 1-phosphate. D-glycero-alpha-D-manno-Heptose 1,7-bisphosphate + H2O <=> D-glycero-alpha-D-manno-Heptose 1-phosphate + Orthophosphate (R09771, EC 3.1.3.83). Catalysed by D-glycero-D-manno-heptose 1,7-bisphosphate phosphatase: gmhB.
Step 4: D-glycero-alpha-D-manno-Heptose 1-phosphate <=> GDP-D-glycero-alpha-D-manno-heptose. Reaction R09772. No gene is listed for this step.

## GDP-Man biosynthesis, Man => GDP-Man (module M01015, partly present)
Step 1: D-Mannose <=> D-Mannose 6-phosphate. Reaction R01326. No gene is listed for this step.
Step 2: D-Mannose 6-phosphate <=> D-Mannose 1-phosphate (R01818, EC 5.4.2.8). Catalysed by phosphomannomutase: DS731_10400.
Step 3: D-Mannose 1-phosphate <=> GDP-mannose. GTP + D-Mannose 1-phosphate <=> Diphosphate + GDP-mannose (R00885, EC 2.7.7.13). Catalysed by mannose-1-phosphate guanylyltransferase: DS731_06500; mannose-1-phosphate guanylyltransferase: DS731_10395.

## Further reactions
* 3-Hydroxypropionyl-CoA <=> Propenoyl-CoA. 3-Hydroxypropionyl-CoA <=> Propenoyl-CoA + H2O (R03045, EC 4.2.1.17). Catalysed by 3-hydroxyacyl-CoA dehydrogenase / enoyl-CoA hydratase / 3-hydroxybutyryl-CoA epimerase: fadJ; 3-hydroxyacyl-CoA dehydrogenase / enoyl-CoA hydratase / 3-hydroxybutyryl-CoA epimerase / enoyl-CoA isomerase: fadB.
* Propenoyl-CoA <=> Propanoyl-CoA. Propanoyl-CoA + NADP+ <=> Propenoyl-CoA + NADPH + H+ (R00919, EC 1.3.1.-). Catalysed by acrylyl-CoA reductase (NADPH): DS731_15195.
* 2-Hydroxymuconate <=> gamma-Oxalocrotonate (R03966, EC 5.3.2.6). Catalysed by 4-oxalocrotonate tautomerase: DS731_04910.
* 2-Hydroxy-5-methyl-cis,cis-muconate <=> 2-Oxo-5-methyl-cis-muconate (R05389, EC 5.3.2.6). Catalysed by 4-oxalocrotonate tautomerase: DS731_04910.
* 3-Oxo-OPC8-CoA <=> OPC6-CoA. OPC6-CoA + Acetyl-CoA <=> CoA + 3-Oxo-OPC8-CoA (R07891, EC 2.3.1.16). Catalysed by acetyl-CoA acyltransferase: fadA, fadI.
* 3-Oxo-OPC6-CoA <=> OPC4-CoA. OPC4-CoA + Acetyl-CoA <=> CoA + 3-Oxo-OPC6-CoA (R07895, EC 2.3.1.16). Catalysed by acetyl-CoA acyltransferase: fadA, fadI.
* 3-Oxo-OPC4-CoA <=> (+)-7-Isojasmonic acid CoA. (+)-7-Isojasmonic acid CoA + Acetyl-CoA <=> CoA + 3-Oxo-OPC4-CoA (R07899, EC 2.3.1.16). Catalysed by acetyl-CoA acyltransferase: fadA, fadI.
* Acetoacetyl-CoA <=> (R)-3-Hydroxybutanoyl-CoA. (R)-3-Hydroxybutanoyl-CoA + NADP+ <=> Acetoacetyl-CoA + NADPH + H+ (R01977, EC 1.1.1.36). Catalysed by acetoacetyl-CoA reductase: phbB (DS731_19150).
* 2-Oxoglutarate <=> L-Glutamate. L-Glutamate + NADP+ + H2O <=> 2-Oxoglutarate + Ammonia + NADPH + H+ (R00248, EC 1.4.1.13, 1.4.1.4). Catalysed by glutamate dehydrogenase (NADP+): DS731_04955, DS731_08180; glutamate synthase (NADPH) large chain: gltB (DS731_16120); glutamate synthase (NADPH) small chain: DS731_16125.
* D-Erythrose 4-phosphate + Glycerone phosphate <=> Sedoheptulose 1,7-bisphosphate. Sedoheptulose 1,7-bisphosphate <=> Glycerone phosphate + D-Erythrose 4-phosphate (R01829, EC 4.1.2.13). Catalysed by fructose-bisphosphate aldolase, class I: DS731_04680.
* 5'-Methylthioadenosine <=> 5-Methylthio-D-ribose. 5'-Methylthioadenosine + H2O <=> Adenine + 5-Methylthio-D-ribose (R01401, EC 3.2.2.9). Catalysed by adenosylhomocysteine nucleosidase: DS731_16150, DS731_17040, DS731_20065.
* 5'-Methylthioadenosine <=> S-Methyl-5-thio-D-ribose 1-phosphate. 5'-Methylthioadenosine + Orthophosphate <=> Adenine + S-Methyl-5-thio-D-ribose 1-phosphate (R01402, EC 2.4.2.28). Catalysed by purine-nucleoside/S-methyl-5'-thioadenosine phosphorylase / adenosine deaminase: pgeF.
* (S)-3-Hydroxy-3-methylglutaryl-CoA <=> (R)-Mevalonate. (R)-Mevalonate + CoA + 2 NADP+ <=> (S)-3-Hydroxy-3-methylglutaryl-CoA + 2 NADPH + 2 H+ (R02082, EC 1.1.1.34). Catalysed by hydroxymethylglutaryl-CoA reductase (NADPH): DS731_03105.
* trans-Anhydromevalonate 5-phosphate <=> Isopentenyl phosphate. trans-Anhydromevalonate 5-phosphate <=> Isopentenyl phosphate + CO2 (R12895, EC 4.1.1.126). Catalysed by flavin prenyltransferase: DS731_02225.
* 5-Oxopentanoate <=> Glutarate. 5-Oxopentanoate + NAD+ + H2O <=> Glutarate + NADH + H+ (R02401, EC 1.2.1.20). Catalysed by succinate-semialdehyde dehydrogenase / glutarate-semialdehyde dehydrogenase: DS731_12905, DS731_20910.
* Glutaryl-CoA <=> Crotonoyl-CoA. Glutaryl-CoA + Electron-transferring flavoprotein <=> Crotonoyl-CoA + Reduced electron-transferring flavoprotein + CO2 (R02488, EC 1.3.8.6). Catalysed by glutaryl-CoA dehydrogenase: DS731_18260.
* Uridine <=> alpha-D-Ribose 1-phosphate. Uridine + Orthophosphate <=> Uracil + alpha-D-Ribose 1-phosphate (R01876, EC 2.4.2.2). Catalysed by purine/pyrimidine-nucleoside phosphorylase: DS731_01760.
* Demethylmenaquinol <=> Menaquinol. Demethylmenaquinol + S-Adenosyl-L-methionine <=> Menaquinol + S-Adenosyl-L-homocysteine (R09736, EC 2.1.1.163). Catalysed by demethylmenaquinone methyltransferase / 2-methoxy-6-polyprenyl-1,4-benzoquinol methylase: ubiE.
* D-Xylulose <=> D-Xylulose 5-phosphate. ATP + D-Xylulose <=> ADP + D-Xylulose 5-phosphate (R01639, EC 2.7.1.17). Catalysed by xylulokinase: xylB (DS731_19310).
* trans-3-Hydroxycinnamate <=> trans-2,3-Dihydroxycinnamate. trans-3-Hydroxycinnamate + Oxygen + NADH + H+ <=> trans-2,3-Dihydroxycinnamate + H2O + NAD+ (R06787, EC 1.14.13.127). Catalysed by 3-(3-hydroxy-phenyl)propionate hydroxylase: DS731_01390.
